Gut microbiome atlas model msp_1003: Fructose and mannose metabolism
Organism: [Eubacterium] sp. CAG:841 (metagenomic species pangenome msp_1003)
13 reactions.
The model file names no subsystems; reactions are grouped by the subsystem or pathway that their identifiers have in BiGG, VMH, KEGG or MetaCyc, so a group may be only a fragment of its pathway.

- NADPH + D-Glucose + H+ -> NADP + Sorbitol in the cytosol. alpha-D-Glucose:NADP+ 1-oxidoreductase (EC 1.1.1.21), no gene assigned.
- D-mannose-6-phosphate <-> D-Mannose1-phosphate in the cytosol. D-Mannose 6-phosphate 1,6-phosphomutase (EC 5.4.2.8), no gene assigned.
- GTP + D-Mannose1-phosphate <-> PPi + GDP-mannose in the cytosol. GTP:alpha-D-mannose-1-phosphate guanylyltransferase (EC 2.7.7.13), no gene assigned.
- ATP + D-fructose-1-phosphate -> ADP + D-fructose-1,6-bisphosphate in the cytosol. ATP:D-fructose-1-phosphate 6-phosphotransferase (EC 2.7.1.56), no gene assigned.
- L-Rhamnose <-> L-Rhamnulose in the cytosol. L-Rhamnose ketol-isomerase (EC 5.3.1.14), no gene assigned.
- ATP + L-Rhamnulose <-> ADP + L-Rhamnulose 1-phosphate in the cytosol. ATP:L-rhamnulose 1-phosphotransferase (EC 2.7.1.5), no gene assigned.
- D-fructose-1-phosphate -> Glycerone-phosphate + D-Glyceraldehyde in the cytosol. D-Fructose 1-phosphate D-glyceraldehyde-3-phosphate-lyase (EC 4.1.2.13), no gene assigned.
- L-Fuculose1-phosphate <-> Glycerone-phosphate + L-Lactaldehyde in the cytosol. L-Fuculose-1-phosphate lactaldehyde-lyase (EC 4.1.2.17), no gene assigned.
- ATP + L-Fucose <-> ADP + L-Fucose 1-phosphate in the cytosol. ATP:6-deoxy-L-galactose 1-phosphotransferase (EC 2.7.1.52), no gene assigned.
- L-Fucose <-> L-Fuculose in the cytosol. L-Fucose ketol-isomerase (EC 5.3.1.25), no gene assigned.
- ATP + L-Fuculose -> ADP + L-Fuculose1-phosphate in the cytosol. ATP:L-fuculose 1-phosphotransferase (EC 2.7.1.51), no gene assigned.
- NADPH + H+ + L-Sorbose 1P -> NADP + Sorbitol 6-phosphate in the cytosol. rxn02313 (EC 1.1.1.-), no gene assigned.
- NAD + Sorbitol 6-phosphate <-> NADH + H+ + D-fructose-6-phosphate in the cytosol. D-sorbitol-6-phosphate:NAD 2-oxidoreductase (EC 1.1.1.140), no gene assigned.